EMBL GEMs Lactobacillus ruminis ATCC 27782: Citric Acid Cycle
Organism: Lactobacillus ruminis ATCC 27782
8 reactions and 4 genes.
The model file names no subsystems; reactions are grouped by the subsystem or pathway that their identifiers have in BiGG, VMH, KEGG or MetaCyc, so a group may be only a fragment of its pathway.

reaction | equation | compartment | EC | gene rule | PMID
Malate dehydrogenase | L-Malate + NAD+ <-> H+ + NADH + Oxaloacetate | cytosol | 1.1.1.37 | LRC_RS05405 [WP_014073498_1] | -
Citrate synthase | Acetyl-CoA + H2O + Oxaloacetate -> Citrate + CoA + H+ | cytosol | 2.3.3.3 | LRC_RS03195 [WP_014073130_1] | -
Aconitase | Citrate <-> Isocitrate | cytosol | 4.2.1.3 | acnA [WP_014073129_1] | -
Aconitase (half-reaction B, Isocitrate hydro-lyase) | Cis-Aconitate + H2O <-> Isocitrate | cytosol | 4.2.1.3 | acnA [WP_014073129_1] | -
Isocitrate dehydrogenase (NADP) | Isocitrate + NADP+ <-> 2-Oxoglutarate + CO2 + NADPH | cytosol | 1.1.1.42 | icd [WP_014073131_1] | -
Aconitase (half-reaction A, Citrate hydro-lyase) | Citrate <-> Cis-Aconitate + H2O | cytosol | 4.2.1.3 | acnA [WP_014073129_1] | -
Succinate dehydrogenase | FADH2 + Fumarate -> FAD + Succinate | cytosol | 1.3.5.1 | - | -
Succinyl-CoA synthetase (ADP-forming) | ATP + CoA + Succinate <-> ADP + Phosphate + Succinyl-CoA | cytosol | 6.2.1.5 | - | -